585528.19 (emmamglass/Gardnerella_Pangenome): Porphyrin and chlorophyll metabolism
Organism: Gardnerella vaginalis ATCC 14018 = JCM 11026
12 reactions and 12 genes.
The model file names no subsystems; reactions are grouped by the subsystem or pathway that their identifiers have in BiGG, VMH, KEGG or MetaCyc, so a group may be only a fragment of its pathway.
Identifiers like kal:KALB_1452 are KEGG genes, often of other species, which seem to stand in for this genome's matching genes.

1. Anaerobic Cobalt Chelatase, EC 4.99.1.3
   Co2+ + Sirohydrochlorin <=> Cobalt-precorrin 2 + 2 H+  (cytosol)
   Genes: kal:KALB_1452

2. adenosylcobyric acid synthase (glutamine-hydrolysing), EC 6.3.5.10
   4 L-Glutamine + Adenosyl cobyrinate diamide + 4 H2O + 4 ATP <=> Adenosylcobyric acid + 4 ADP + 4 Phosphate + 4 L-Glutamate + 4 H+  (cytosol)
   Genes: fpra:CG447_11875

3. Glutamate--Trna Ligase, EC 6.1.1.17, 6.1.1.24
   L-Glutamate + tRNA-Glu + ATP <=> AMP + L-Glutamyl-tRNA-Glu + PPi + H+  (cytosol)
   Genes: gvg:HMPREF0421_21307 or bast:BAST_1520

4. S-Adenosyl-L-Methionine:Cobalt-Precorrin-5B (C1)-Methyltransferase, EC 2.1.1.195
   S-Adenosyl-L-methionine + Cobalt-precorrin 5B <=> S-Adenosyl-homocysteine + Cobalt-precorrin 6 + H+  (cytosol)
   Genes: pth:PTH_0951 or fpra:CG447_11805

5. rxn11665
   Mg-Protoporphyrin IX 13-monomethyl ester + H2O + A <=> 13(1)-Hydroxy-Mg-protoporphyrin IX 13-monomethyl ester + AH2  (cytosol)
   Genes: cyj:Cyan7822_3999

6. rxn11666
   13(1)-Hydroxy-Mg-protoporphyrin IX 13-monomethyl ester + A <=> 13(1)-Oxo-Mg-protoporphyrin IX 13-monomethyl ester + AH2  (cytosol)
   Genes: cyj:Cyan7822_3999

7. rxn11667
   13(1)-Oxo-Mg-protoporphyrin IX 13-monomethyl ester + A <=> Divinylprotochlorophyllide + AH2  (cytosol)
   Genes: cyj:Cyan7822_3999

8. Magnesium-protoporphyrin IX chelatase, EC 6.6.1.1
   Mg + Protoporphyrin + H2O + ATP <=> Mg-protoporphyrin IX + ADP + Phosphate + 3 H+  (cytosol)
   Genes: ssan:NX02_18490 or mka:MK0192

9. Coproporphyrinogen-Iii:S-Adenosyl-L-Methionine Oxidoreductase(Decarboxylating), EC 1.3.98.3, 1.3.99.22
   CoproporphyrinogenIII + 2 S-Adenosyl-L-methionine <=> ProtoporphyrinogenIX + 2 5'-Deoxyadenosine + 2 CO2 + 2 L-Methionine  (cytosol)
   Genes: dfo:Dform_00671

10. (S)-4-Amino-5-oxopentanoate 4,5-aminomutase, EC 5.4.3.8
   L-Glutamate1-semialdehyde <=> 5-Aminolevulinate  (cytosol)
   Genes: ckp:ckrop_1905

11. 3-vinylbacteriochlorophyllide-a:ferredoxin oxidoreductase
   Chlorophyllide + 2 H+ + Reducedferredoxin <=> 2-deacetyl-2-vinyl bacteriochlorophyllide a + Oxidizedferredoxin  (cytosol)
   Genes: paa:Paes_1535

12. 3-hydroxyethylbacteriochlorophyllide-a:ferredoxin oxidoreductase
   2-devinyl-2-hydroxyethylchlorophyllide a + 2 H+ + Reducedferredoxin <=> 3-Hydroxyethylbacteriochlorophyllide a + Oxidizedferredoxin  (cytosol)
   Genes: paa:Paes_1535

Genes: gvg:HMPREF0421_21307, bast:BAST_1520, kal:KALB_1452, fpra:CG447_11875, pth:PTH_0951, fpra:CG447_11805, cyj:Cyan7822_3999, ssan:NX02_18490, mka:MK0192, dfo:Dform_00671, ckp:ckrop_1905, paa:Paes_1535